Valine, leucine and isoleucine degradation in Thermosynechococcus elongatus (strain BP-1)
Subsystem of Path2Models BMID000000140975, a genome-scale metabolic model of Thermosynechococcus elongatus (strain BP-1). It holds 11 reactions and 8 genes.
The model assigns no subsystems; reactions are grouped by the KEGG pathway of their KEGG reaction, so a group may be only a fragment of its pathway. Arrows are two-way because the pipeline did not curate directions.

- L-alanine zwitterion + (S)-methylmalonate semialdehyde ⇌ (S)-3-aminoisobutyric acid zwitterion + pyruvate in the intracellular. L-Alanine:3-oxopropanoate aminotransferase (EC 2.6.1.18), encoded by tlr0408.
- H2O + L-isoleucine zwitterion + dioxygen ⇌ NH4(+) + hydrogen peroxide + (S)-3-methyl-2-oxovalerate in the intracellular. L-Isoleucine:oxygen oxidoreductase (deaminating) (EC 1.4.3.2), encoded by tll1462 or tll2043.
- 2-oxoglutarate + L-isoleucine zwitterion ⇌ (S)-3-methyl-2-oxovalerate + L-glutamate in the intracellular. L-Isoleucine:2-oxoglutarate aminotransferase (EC 2.6.1.42, 2.6.1.67), encoded by tll1462 or tll2043.
- 2 H(+) + (S)-3-methyl-2-oxovalerate + Thiamine diphosphate ⇌ CO(2) + 2-Methyl-1-hydroxybutyl-TPP in the intracellular. R07603 (EC 1.2.4.4), encoded by tll0868.
- H(+) + [Dihydrolipoyllysine-residue (2-methylpropanoyl)transferase] S-(2-methylbutanoyl)dihydrolipoyllysine + Thiamine diphosphate ⇌ 2-Methyl-1-hydroxybutyl-TPP + Enzyme N6-(lipoyl)lysine in the intracellular. R07604 (EC 1.2.4.4), encoded by tll0868.
- H(+) + NADH(2-) + Enzyme N6-(lipoyl)lysine ⇌ dihydrolipoylprotein + NAD(+) in the intracellular. enzyme N6-(dihydrolipoyl)lysine:NAD+ oxidoreductase (EC 1.8.1.4), encoded by tll0868 or tll0204 or tll1299 or tlr1169.
- dihydrolipoylprotein + 2-methylbutanoyl-CoA ⇌ CoA + [Dihydrolipoyllysine-residue (2-methylpropanoyl)transferase] S-(2-methylbutanoyl)dihydrolipoyllysine in the intracellular. (S)-2-methylbutanoyl-CoA:enzyme N6-(dihydrolipoyl)lysine S-(2-methylbutanoyl)transferase (EC 2.3.1.168), encoded by tll0868.
- H(+) + NADH(2-) + NH4(+) + 4-methyl-2-oxopentanoate ⇌ L-leucine zwitterion + H2O + NAD(+) in the intracellular. L-leucine:NAD+ oxidoreductase (deaminating) (EC 1.4.1.9), encoded by tll1462 or tll2043.
- 4-methyl-2-oxopentanoate + L-glutamate ⇌ L-leucine zwitterion + 2-oxoglutarate in the intracellular. L-Leucine:2-oxoglutarate aminotransferase (EC 2.6.1.42, 2.6.1.6, 2.6.1.67), encoded by tll1462 or tll2043.
- 3-methyl-2-oxobutanoate + L-glutamate ⇌ L-valine zwitterion + 2-oxoglutarate in the intracellular. L-Valine:2-oxoglutarate aminotransferase (EC 2.6.1.42, 2.6.1.6), encoded by tll1462 or tll2043 or tll1742.
- H(+) + NADH(2-) + NH4(+) + 3-methyl-2-oxobutanoate ⇌ L-valine zwitterion + H2O + NAD(+) in the intracellular. L-Valine:NAD+ oxidoreductase(deaminating) (EC 1.4.1.23, 1.4.1.9), encoded by tll1462 or tll1742 or tll2043.

Genes: tll0868, tll0204, tll1299, tlr1169, tll1462, tll2043, tll1742, tlr0408